Lactobacillus salivarius strain AH4231 (Tjmoutinho/Lactobacillus): Fatty acid elongation
Organism: Ligilactobacillus salivarius
7 reactions and 1 gene.
The model file names no subsystems; reactions are grouped by the subsystem or pathway that their identifiers have in BiGG, VMH, KEGG or MetaCyc, so a group may be only a fragment of its pathway.

1. (S)-3-Hydroxyhexadecanoyl-CoA:NAD+ oxidoreductase, EC 1.1.1.211, 1.1.1.35
   NAD + (S)-3-Hydroxyhexadecanoyl-CoA ⇌ NADH + H+ + 3-Oxopalmitoyl-CoA  (cytosol)
   Genes: 1624__SBML_DOTGSBML_DOT__peg_._1928 or 1624__SBML_DOTGSBML_DOT__peg_._1928

2. (S)-3-Hydroxytetradecanoyl-CoA:NAD+ oxidoreductase, EC 1.1.1.211, 1.1.1.35
   NAD + (S)-3-Hydroxytetradecanoyl-CoA ⇌ NADH + H+ + 3-Oxotetradecanoyl-CoA  (cytosol)
   Genes: 1624__SBML_DOTGSBML_DOT__peg_._1928 or 1624__SBML_DOTGSBML_DOT__peg_._1928

3. (S)-Hydroxydecanoyl-CoA:NAD+ oxidoreductase, EC 1.1.1.211, 1.1.1.35
   NAD + (S)-Hydroxydecanoyl-CoA ⇌ NADH + H+ + 3-Oxodecanoyl-CoA  (cytosol)
   Genes: 1624__SBML_DOTGSBML_DOT__peg_._1928 or 1624__SBML_DOTGSBML_DOT__peg_._1928

4. (3S)-3-Hydroxyacyl-CoA:NAD+ oxidoreductase, EC 1.1.1.-, 1.1.1.211, 1.1.1.35
   NAD + (S)-3-Hydroxyacyl-CoA ⇌ NADH + H+ + 3-Oxoacyl-CoA  (cytosol)
   Genes: 1624__SBML_DOTGSBML_DOT__peg_._1928

5. (S)-Hydroxyhexanoyl-CoA:NAD+ oxidoreductase, EC 1.1.1.211, 1.1.1.35
   NAD + (S)-Hydroxyhexanoyl-CoA ⇌ NADH + H+ + 3-Oxohexanoyl-CoA  (cytosol)
   Genes: 1624__SBML_DOTGSBML_DOT__peg_._1928 or 1624__SBML_DOTGSBML_DOT__peg_._1928

6. (S)-3-Hydroxydodecanoyl-CoA:NAD+ oxidoreductase, EC 1.1.1.211, 1.1.1.35
   NAD + (S)-3-Hydroxydodecanoyl-CoA ⇌ NADH + H+ + 3-Oxododecanoyl-CoA  (cytosol)
   Genes: 1624__SBML_DOTGSBML_DOT__peg_._1928 or 1624__SBML_DOTGSBML_DOT__peg_._1928

7. (S)-Hydroxyoctanoyl-CoA:NAD+ oxidoreductase, EC 1.1.1.211, 1.1.1.35
   NAD + (S)-Hydroxyoctanoyl-CoA ⇌ NADH + H+ + 3-Oxooctanoyl-CoA  (cytosol)
   Genes: 1624__SBML_DOTGSBML_DOT__peg_._1928 or 1624__SBML_DOTGSBML_DOT__peg_._1928